One subsystem of Model Exported from COBRA Toolbox (emilpaulitz/PCM), a genome-scale metabolic model of an organism or community that the file does not name: 6 reactions and 2 genes.

1. ATP:thiamin-phosphate phosphotransferase
   Adenosine 5-triphosphate + Thiamin monophosphate -> Adenosine 5-diphosphate + ThPP, Thiamine pyrophosphate  (chloroplast)
   Note: Evidence and GPR from Uniprot or BRENDA

2. thiamin hydrolase
   H2O, water + Thiamine -> H+, proton + 4-Amino-5-hydroxymethyl-2-methylpyrimidine + 5-(2-Hydroxyethyl)-4-methylthiazole  (chloroplast)
   Note: Evidence and GPR from Uniprot or BRENDA

3. 5-amino-1-(5-phospho-D-ribosyl)imidazole formate-lyase (decarboxylating, 4-amino-2-methyl-5-phosphomethylpyrimidine-forming) (reversible)
   Formate + L-Methionine + H+, proton + CO + 4-Amino-2-methyl-5-(phosphooxymethyl)pyrimidine + 5'-Deoxyadenosine -> 5-Aminoimidazole ribonucleotide + S-Adenosylmethionine  (chloroplast)
   Genes: ATBla_1_2G29000

4. 5-amino-1-(5-phospho-D-ribosyl)imidazole formate-lyase (decarboxylating, 4-amino-2-methyl-5-phosphomethylpyrimidine-forming)
   5-Aminoimidazole ribonucleotide + S-Adenosylmethionine -> Formate + L-Methionine + H+, proton + CO + 4-Amino-2-methyl-5-(phosphooxymethyl)pyrimidine + 5'-Deoxyadenosine  (chloroplast)
   Genes: ATBla_1_2G29000

5. L-cysteine:[enzyme]-cysteine sulfurtransferase, EC 2.8.1.7
   Cysteine + [Enzyme]-cysteine -> L-Alanine + [Enzyme]-S-sulfanylcysteine  (chloroplast)
   Genes: ATBla_1_1G17360

6. L-cysteine:[enzyme]-cysteine sulfurtransferase (reversible), EC 2.8.1.7
   L-Alanine + [Enzyme]-S-sulfanylcysteine -> Cysteine + [Enzyme]-cysteine  (chloroplast)
   Genes: ATBla_1_1G17360

Subsystem: Thiamine metabolism